AGORA 1.03 Mesorhizobium loti MAFF303099: Sulfur metabolism
Organism: Mesorhizobium loti MAFF303099
10 reactions and 19 genes.

1. Adenosine phosphosulfate reductase (2-demethylmenaquinone)
   2-Demethylmenaquinol 8 + Phosphoadenosine phosphosulfate -> 2-Demethylmenaquinone 8 + 2 H+ + adenosine 3,5-bismonophosphate(4-) + Sulfite  (cytosol)
   Genes: 266835.1.peg.6894 and 266835.1.peg.6895

2. AMP,sulfite:(FAD) oxidoreductase
   AMP + FAD + 2 H+ + Sulfite <-> 5-adenylyl sulfate(2-) + FADH2  (cytosol)
   Genes: g.571.peg.6433 and g.571.peg.6087

3. Thiosulfate thiol sulfurtransferase
   2 Reduced glutathione + thiosulfate(2-) <-> Oxidized glutathione + Hydrogen sulfide + Sulfite  (cytosol)
   Genes: g.571.peg.565 or g.571.peg.7298 or g.571.peg.3871

4. Adenosine phosphosulfate reductase (Menaquinol)
   Menaquinol 8 + Phosphoadenosine phosphosulfate -> 2 H+ + Menaquinone 8 + adenosine 3,5-bismonophosphate(4-) + Sulfite  (cytosol)
   Genes: 266835.1.peg.2485

5. Dimethyl sulfoxide reductase (2-demethylmenaquinone)
   2-Demethylmenaquinol 8 [cytosol] + Dimethyl sulfoxide [extracellular space] -> 2-Demethylmenaquinone 8 [cytosol] + Dimethyl sulfide [extracellular space] + H2O [extracellular space]
   Genes: 266835.1.peg.4345 and 266835.1.peg.4346 and 266835.1.peg.4347

6. Dimethyl sulfoxide reductase (Menaquinol)
   Dimethyl sulfoxide [extracellular space] + Menaquinol 8 [cytosol] -> Dimethyl sulfide [extracellular space] + H2O [extracellular space] + Menaquinone 8 [cytosol]
   Genes: 266835.1.peg.4345 and 266835.1.peg.4346 and 266835.1.peg.4347

7. Sulfate adenyltransferase, EC 2.7.7.4
   ATP + GTP + H2O + sulfate -> 5-adenylyl sulfate(2-) + GDP + phosphate + Diphosphate  (cytosol)
   Genes: 266835.1.peg.5963 or 266835.1.peg.5964

8. FMN-dependent monooxygenase taurine
   Reduced FMN + O2 + Taurine -> Aminoacetaldehyde + FMN + H2O + H+ + Sulfite  (cytosol)
   Genes: g.571.peg.2700 or g.571.peg.3691

9. AMP,sulfite:thioredoxin-disulfide oxidoreductase(adenosine-5-phosphosulfate-forming)
   H2O + Phosphoadenosine phosphosulfate + Reduced thioredoxin -> AMP + 2 H+ + phosphate + Sulfite + Oxidized thioredoxin  (cytosol)
   Genes: g.571.peg.1355 and g.571.peg.1355

10. Thioredoxin reductase (EC 1.8.1.9)
   H+ + NADPH + Oxidized thioredoxin <-> NADP+ + Reduced thioredoxin  (cytosol)
   Genes: g.571.peg.1130 or g.571.peg.2328 or g.571.peg.5013

Genes: g.571.peg.6433, g.571.peg.6087, 266835.1.peg.6894, 266835.1.peg.6895, 266835.1.peg.2485, 266835.1.peg.4345, 266835.1.peg.4346, 266835.1.peg.4347, g.571.peg.1355, 266835.1.peg.5963, 266835.1.peg.5964, g.571.peg.2700, g.571.peg.3691, g.571.peg.1130, g.571.peg.2328, g.571.peg.5013, g.571.peg.565, g.571.peg.7298, g.571.peg.3871